One subsystem of Eggerthella lenta DSM 11767 (maitevs/proyecto_redes), a genome-scale metabolic model of Eggerthella lenta: 35 reactions and 60 genes.
The model file names no subsystems; reactions are grouped by the subsystem or pathway that their identifiers have in BiGG, VMH, KEGG or MetaCyc, so a group may be only a fragment of its pathway.

1. Ethanolamine ammonia-lyase, EC 4.3.1.7
   Ethanolamine → Acetaldehyde + Ammonium  (cytosol)
   Genes: Eggerthella_lenta_DSM11767_CDS_1914_CDS or Eggerthella_lenta_DSM11767_CDS_1914

2. UDPgalactopyranose mutase, EC 5.4.99.9
   UDP-D-galactose(2-) → UDP-D-galacto-1,4-furanose  (cytosol)
   Genes: Eggerthella_lenta_DSM11767_CDS_1384 or Eggerthella_lenta_DSM11767_CDS_1384_CDS or Eggerthella_lenta_DSM11767_CDS_1075_CDS or Eggerthella_lenta_DSM11767_CDS_1075

3. 3-oxoacyl-[acyl-carrier-protein] reductase (n-C4:0), EC 1.1.1.100
   Acetoacetyl-ACP + H+ + NADPH ⇌ (R)-3-hydroxybutanoyl-ACP + NADP+  (cytosol)
   Genes: Eggerthella_lenta_DSM11767_CDS_1133 or Eggerthella_lenta_DSM11767_CDS_2288 or Eggerthella_lenta_DSM11767_CDS_2613_CDS or Eggerthella_lenta_DSM11767_CDS_2288_CDS or Eggerthella_lenta_DSM11767_CDS_2613 or Eggerthella_lenta_DSM11767_CDS_1133_CDS

4. 3-oxoacyl-[acyl-carrier-protein] synthase (n-C10:0), EC 2.3.1.86
   H+ + Malonyl-[acyl-carrier protein] + Octanoyl-ACP (n-C8:0ACP) → 3-oxodecanoyl-ACP + Acyl carrier protein + CO2  (cytosol)
   Genes: ((Eggerthella_lenta_DSM11767_CDS_1134 or Eggerthella_lenta_DSM11767_CDS_1134_CDS) and (Eggerthella_lenta_DSM11767_CDS_1750_CDS or Eggerthella_lenta_DSM11767_CDS_1750)) or Eggerthella_lenta_DSM11767_CDS_3213 or Eggerthella_lenta_DSM11767_CDS_3213_CDS

5. 3-oxoacyl-[acyl-carrier-protein] reductase (n-C10:0), EC 1.1.1.100, 2.3.1.-, 2.3.1.85
   3-oxodecanoyl-ACP + H+ + NADPH ⇌ (R)-3-hydroxydecanoyl-ACP + NADP+  (cytosol)
   Genes: Eggerthella_lenta_DSM11767_CDS_1133 or Eggerthella_lenta_DSM11767_CDS_2288 or Eggerthella_lenta_DSM11767_CDS_2288_CDS or Eggerthella_lenta_DSM11767_CDS_2613_CDS or Eggerthella_lenta_DSM11767_CDS_2613 or Eggerthella_lenta_DSM11767_CDS_1133_CDS

6. 3-oxoacyl-[acyl-carrier-protein] synthase (n-C12:0), EC 2.3.1.86
   Decanoyl-ACP (n-C10:0ACP) + H+ + Malonyl-[acyl-carrier protein] → 3-oxododecanoyl-ACP + Acyl carrier protein + CO2  (cytosol)
   Genes: ((Eggerthella_lenta_DSM11767_CDS_1134_CDS or Eggerthella_lenta_DSM11767_CDS_1134) and (Eggerthella_lenta_DSM11767_CDS_1750 or Eggerthella_lenta_DSM11767_CDS_1750_CDS)) or Eggerthella_lenta_DSM11767_CDS_3213_CDS or Eggerthella_lenta_DSM11767_CDS_3213

7. 3-oxoacyl-[acyl-carrier-protein] reductase (n-C12:0), EC 1.1.1.100, 2.3.1.-, 2.3.1.85
   3-oxododecanoyl-ACP + H+ + NADPH ⇌ R-3-Hydroxydodecanoyl-ACP + NADP+  (cytosol)
   Genes: Eggerthella_lenta_DSM11767_CDS_2288_CDS or Eggerthella_lenta_DSM11767_CDS_2613_CDS or Eggerthella_lenta_DSM11767_CDS_1133 or Eggerthella_lenta_DSM11767_CDS_2288 or Eggerthella_lenta_DSM11767_CDS_1133_CDS or Eggerthella_lenta_DSM11767_CDS_2613

8. 3-oxoacyl-[acyl-carrier-protein] synthase (n-C14:0), EC 2.3.1.86
   Dodecanoyl-ACP (n-C12:0ACP) + H+ + Malonyl-[acyl-carrier protein] → 3-oxotetradecanoyl-ACP + Acyl carrier protein + CO2  (cytosol)
   Genes: ((Eggerthella_lenta_DSM11767_CDS_1134_CDS or Eggerthella_lenta_DSM11767_CDS_1134) and (Eggerthella_lenta_DSM11767_CDS_1750_CDS or Eggerthella_lenta_DSM11767_CDS_1750)) or Eggerthella_lenta_DSM11767_CDS_3213 or Eggerthella_lenta_DSM11767_CDS_3213_CDS

9. 3-oxoacyl-[acyl-carrier-protein] reductase (n-C14:0), EC 1.1.1.100, 2.3.1.-, 2.3.1.85
   3-oxotetradecanoyl-ACP + H+ + NADPH ⇌ (R)-3-hydroxytetradecanoyl-ACP + NADP+  (cytosol)
   Genes: Eggerthella_lenta_DSM11767_CDS_1133_CDS or Eggerthella_lenta_DSM11767_CDS_2613 or Eggerthella_lenta_DSM11767_CDS_2613_CDS or Eggerthella_lenta_DSM11767_CDS_2288_CDS or Eggerthella_lenta_DSM11767_CDS_1133 or Eggerthella_lenta_DSM11767_CDS_2288

10. 3-oxoacyl-[acyl-carrier-protein] synthase (n-C16:0), EC 2.3.1.86
   H+ + Malonyl-[acyl-carrier protein] + Myristoyl-ACP (n-C14:0ACP) → 3-oxohexadecanoyl-ACP + Acyl carrier protein + CO2  (cytosol)
   Genes: ((Eggerthella_lenta_DSM11767_CDS_1134_CDS or Eggerthella_lenta_DSM11767_CDS_1134) and (Eggerthella_lenta_DSM11767_CDS_1750 or Eggerthella_lenta_DSM11767_CDS_1750_CDS)) or Eggerthella_lenta_DSM11767_CDS_3213_CDS or Eggerthella_lenta_DSM11767_CDS_3213

11. 3-oxoacyl-[acyl-carrier-protein] reductase (n-C16:0), EC 1.1.1.100, 2.3.1.-, 2.3.1.85
   3-oxohexadecanoyl-ACP + H+ + NADPH ⇌ (R)-3-hydroxypalmitoyl-ACP + NADP+  (cytosol)
   Genes: Eggerthella_lenta_DSM11767_CDS_1133 or Eggerthella_lenta_DSM11767_CDS_2288 or Eggerthella_lenta_DSM11767_CDS_2613_CDS or Eggerthella_lenta_DSM11767_CDS_2288_CDS or Eggerthella_lenta_DSM11767_CDS_2613 or Eggerthella_lenta_DSM11767_CDS_1133_CDS

12. 3-oxoacyl-[acyl-carrier-protein] synthase (n-C18:0), EC 2.3.1.41
   H+ + Malonyl-[acyl-carrier protein] + Palmitoyl-ACP (n-C16:0ACP) → 3-oxostearoyl-ACP + Acyl carrier protein + CO2  (cytosol)
   Genes: (Eggerthella_lenta_DSM11767_CDS_1134 or Eggerthella_lenta_DSM11767_CDS_1134_CDS) and (Eggerthella_lenta_DSM11767_CDS_1750_CDS or Eggerthella_lenta_DSM11767_CDS_1750)

13. 3-oxoacyl-[acyl-carrier-protein] reductase (n-C18:0), EC 1.1.1.100
   3-oxostearoyl-ACP + H+ + NADPH ⇌ 3-hydroxyoctodecanoyl-ACP + NADP+  (cytosol)
   Genes: Eggerthella_lenta_DSM11767_CDS_2613_CDS or Eggerthella_lenta_DSM11767_CDS_2288_CDS or Eggerthella_lenta_DSM11767_CDS_1133 or Eggerthella_lenta_DSM11767_CDS_2288 or Eggerthella_lenta_DSM11767_CDS_1133_CDS or Eggerthella_lenta_DSM11767_CDS_2613

14. 3-oxoacyl-[acyl-carrier-protein] synthase (n-C6:0), EC 2.3.1.86
   Butyryl-ACP (n-C4:0ACP) + H+ + Malonyl-[acyl-carrier protein] → 3-oxohexanoyl-ACP + Acyl carrier protein + CO2  (cytosol)
   Genes: ((Eggerthella_lenta_DSM11767_CDS_1134_CDS or Eggerthella_lenta_DSM11767_CDS_1134) and (Eggerthella_lenta_DSM11767_CDS_1750_CDS or Eggerthella_lenta_DSM11767_CDS_1750)) or Eggerthella_lenta_DSM11767_CDS_3213 or Eggerthella_lenta_DSM11767_CDS_3213_CDS

15. 3-oxoacyl-[acyl-carrier-protein] reductase (n-C6:0), EC 1.1.1.100, 2.3.1.-, 2.3.1.85
   3-oxohexanoyl-ACP + H+ + NADPH ⇌ R-3-Hydroxyhexanoyl-ACP + NADP+  (cytosol)
   Genes: Eggerthella_lenta_DSM11767_CDS_2613 or Eggerthella_lenta_DSM11767_CDS_1133_CDS or Eggerthella_lenta_DSM11767_CDS_1133 or Eggerthella_lenta_DSM11767_CDS_2288 or Eggerthella_lenta_DSM11767_CDS_2288_CDS or Eggerthella_lenta_DSM11767_CDS_2613_CDS

16. 3-oxoacyl-[acyl-carrier-protein] synthase (n-C8:0), EC 2.3.1.86
   H+ + Hexanoyl-ACP (n-C6:0ACP) + Malonyl-[acyl-carrier protein] → 3-oxooctanoyl-ACP + Acyl carrier protein + CO2  (cytosol)
   Genes: ((Eggerthella_lenta_DSM11767_CDS_1134_CDS or Eggerthella_lenta_DSM11767_CDS_1134) and (Eggerthella_lenta_DSM11767_CDS_1750 or Eggerthella_lenta_DSM11767_CDS_1750_CDS)) or Eggerthella_lenta_DSM11767_CDS_3213_CDS or Eggerthella_lenta_DSM11767_CDS_3213

17. 3-oxoacyl-[acyl-carrier-protein] reductase (n-C8:0), EC 1.1.1.100, 2.3.1.-, 2.3.1.85
   3-oxooctanoyl-ACP + H+ + NADPH ⇌ (R)-3-hydroxyoctanoyl-ACP + NADP+  (cytosol)
   Genes: Eggerthella_lenta_DSM11767_CDS_1133 or Eggerthella_lenta_DSM11767_CDS_2288 or Eggerthella_lenta_DSM11767_CDS_2613_CDS or Eggerthella_lenta_DSM11767_CDS_2288_CDS or Eggerthella_lenta_DSM11767_CDS_2613 or Eggerthella_lenta_DSM11767_CDS_1133_CDS

18. Glucosamine-1-phosphate N-acetyltransferase, EC 2.3.1.157, 2.3.1.4
   Acetyl-CoA + D-Glucosamine 1-phosphate → N-Acetyl-D-glucosamine 1-phosphate + CoA + H+  (cytosol)
   Genes: (Eggerthella_lenta_DSM11767_CDS_1844_CDS or Eggerthella_lenta_DSM11767_CDS_1844) and (Eggerthella_lenta_DSM11767_CDS_1844_CDS or Eggerthella_lenta_DSM11767_CDS_1844)

19. UDP-N-Acetylglucosamine Diphosphorylase, EC 2.7.7.23
   N-Acetyl-D-glucosamine 1-phosphate + H+ + UTP → Diphosphate + UDP-N-acetyl-alpha-D-glucosamine(2-)  (cytosol)
   Genes: (Eggerthella_lenta_DSM11767_CDS_1844_CDS or Eggerthella_lenta_DSM11767_CDS_1844) and (Eggerthella_lenta_DSM11767_CDS_1844_CDS or Eggerthella_lenta_DSM11767_CDS_1844)

20. UDP-N-acetylglucosamine 2-epimerase, EC 5.1.3.14
   UDP-N-acetyl-alpha-D-glucosamine(2-) ⇌ UDP-N-acetyl-D-mannosamine  (cytosol)
   Genes: Eggerthella_lenta_DSM11767_CDS_757_CDS or Eggerthella_lenta_DSM11767_CDS_2096_CDS or Eggerthella_lenta_DSM11767_CDS_2809_CDS or Eggerthella_lenta_DSM11767_CDS_757 or Eggerthella_lenta_DSM11767_CDS_2096 or Eggerthella_lenta_DSM11767_CDS_2809

21. UDP-N-acetylglucosamine:undecaprenylphosphate N-acetylglucosamine -1-phosphate transferase
   UDP-N-acetyl-alpha-D-glucosamine(2-) + Undecaprenyl phosphate → UMP + Undecaprenyl diphospho-N-acetyl-glucosamine  (cytosol)
   Genes: Eggerthella_lenta_DSM11767_CDS_1056_CDS or Eggerthella_lenta_DSM11767_CDS_1056

22. UDP-N-acetylglucosamine-N-acetylmuramyl-(pentapeptide)pyrophosphoryl-undecaprenol N-acetylglucosamine transferase, EC 2.4.1.227
   UDP-N-acetyl-alpha-D-glucosamine(2-) + Undecaprenyl-diphospho-N-acetylmuramoyl-L-alanyl-D-glutamyl-meso-2,6-diaminopimeloyl-D-alanyl-D-alanine → H+ + Undecaprenyl-diphospho-N-acetylmuramoyl-(N-acetylglucosamine)-L-ala-D-glu-meso-2,6-diaminopimeloyl-D-ala-D-ala + UDP  (cytosol)
   Genes: Eggerthella_lenta_DSM11767_CDS_1217 or Eggerthella_lenta_DSM11767_CDS_1217_CDS

23. Glutamine-Fructose-6-Phosphate Transaminase, EC 2.6.1.16
   D-Fructose 6-phosphate + L-glutamine → D-Glucosamine 6-phosphate + L-glutamate  (cytosol)
   Genes: Eggerthella_lenta_DSM11767_CDS_3068 or Eggerthella_lenta_DSM11767_CDS_3068_CDS or Eggerthella_lenta_DSM11767_CDS_168 or Eggerthella_lenta_DSM11767_CDS_168_CDS

24. Phosphoglucosamine mutase, EC 5.4.2.10
   D-Glucosamine 1-phosphate ⇌ D-Glucosamine 6-phosphate  (cytosol)
   Genes: Eggerthella_lenta_DSM11767_CDS_391_CDS or Eggerthella_lenta_DSM11767_CDS_2584_CDS or Eggerthella_lenta_DSM11767_CDS_391 or Eggerthella_lenta_DSM11767_CDS_2584

25. Glutamate racemase, EC 5.1.1.3
   D-Glutamate ⇌ L-glutamate  (cytosol)
   Genes: Eggerthella_lenta_DSM11767_CDS_1164_CDS or Eggerthella_lenta_DSM11767_CDS_1164

26. UDP-N-acetylenolpyruvoylglucosamine reductase, EC 1.3.1.98
   H+ + NADPH + UDP-N-acetyl-3-O-(1-carboxyvinyl)-D-glucosamine → NADP+ + UDP-N-acetylmuramate  (cytosol)
   Genes: Eggerthella_lenta_DSM11767_CDS_1215 or Eggerthella_lenta_DSM11767_CDS_1215_CDS or Eggerthella_lenta_DSM11767_CDS_133_CDS or Eggerthella_lenta_DSM11767_CDS_133

27. UDP-N-acetylmuramoyl-L-alanine synthetase, EC 6.3.2.8
   L-alanine + ATP-energy + UDP-N-acetylmuramate → ADP + H+ + phosphate + UDP-N-acetylmuramoyl-L-alanine  (cytosol)
   Genes: Eggerthella_lenta_DSM11767_CDS_1216 or Eggerthella_lenta_DSM11767_CDS_1216_CDS

28. UDP-N-acetylmuramoyl-L-alanyl-D-glutamate synthetase, EC 6.3.2.9
   ATP-energy + D-Glutamate + UDP-N-acetylmuramoyl-L-alanine → ADP + H+ + phosphate + UDP-N-acetylmuramoyl-L-alanyl-D-glutamate  (cytosol)
   Genes: Eggerthella_lenta_DSM11767_CDS_1219 or Eggerthella_lenta_DSM11767_CDS_1219_CDS

29. UDP-N-acetylmuramoyl-L-alanyl-D-glutamyl-meso-2,6-diaminopimelate synthetase, EC 6.3.2.13
   Meso-2,6-Diaminoheptanedioate + ATP-energy + UDP-N-acetylmuramoyl-L-alanyl-D-glutamate → ADP + H+ + phosphate + UDP-N-acetylmuramoyl-L-alanyl-D-gamma-glutamyl-meso-2,6-diaminopimelate  (cytosol)
   Genes: Eggerthella_lenta_DSM11767_CDS_1222 or Eggerthella_lenta_DSM11767_CDS_1222_CDS

30. UDP-N-acetylmuramoyl-L-alanyl-D-glutamyl-meso-2,6-diaminopimeloyl-D-alanyl-D-alanine synthetase, EC 6.3.2.10
   D-Alanyl-D-alanine + ATP-energy + UDP-N-acetylmuramoyl-L-alanyl-D-gamma-glutamyl-meso-2,6-diaminopimelate → ADP + H+ + phosphate + UDP-N-acetylmuramoyl-L-alanyl-D-glutamyl-meso-2,6-diaminopimeloyl-D-alanyl-D-alanine  (cytosol)

31. Phospho-N-acetylmuramoyl-pentapeptide-transferase (meso-2,6-diaminopimelate), EC 2.7.8.13
   Undecaprenyl phosphate + UDP-N-acetylmuramoyl-L-alanyl-D-glutamyl-meso-2,6-diaminopimeloyl-D-alanyl-D-alanine → Undecaprenyl-diphospho-N-acetylmuramoyl-L-alanyl-D-glutamyl-meso-2,6-diaminopimeloyl-D-alanyl-D-alanine + UMP  (cytosol)
   Genes: Eggerthella_lenta_DSM11767_CDS_1220_CDS or Eggerthella_lenta_DSM11767_CDS_1220

32. Undecaprenyl-diphosphatase
   H2O + Undecaprenyl diphosphate → H+ + phosphate + Undecaprenyl phosphate  (cytosol)
   Genes: Eggerthella_lenta_DSM11767_CDS_580_CDS or Eggerthella_lenta_DSM11767_CDS_580

33. Glucose-1-Phosphate Thymidylyltransferase, EC 2.7.7.24
   DTTP + D-Glucose 1-phosphate + H+ → DTDP-glucose(2-) + Diphosphate  (cytosol)
   Genes: Eggerthella_lenta_DSM11767_CDS_1045 or Eggerthella_lenta_DSM11767_CDS_1045_CDS

34. DTDPglucose 4, 6-Dehydratase, EC 4.2.1.46
   DTDP-glucose(2-) → DTDP-4-dehydro-6-deoxy-alpha-D-glucose(2-) + H2O  (cytosol)
   Genes: Eggerthella_lenta_DSM11767_CDS_1047_CDS or Eggerthella_lenta_DSM11767_CDS_1047

35. DTDP-4-Dehydrorhamnose 3, 5-Epimerase, EC 5.1.3.13
   DTDP-4-dehydro-6-deoxy-alpha-D-glucose(2-) → DTDP-4-dehydro-6-deoxy-L-mannose(2-)  (cytosol)
   Genes: Eggerthella_lenta_DSM11767_CDS_1048 or Eggerthella_lenta_DSM11767_CDS_1048_CDS

Genes: Eggerthella_lenta_DSM11767_CDS_1914_CDS, Eggerthella_lenta_DSM11767_CDS_1914, Eggerthella_lenta_DSM11767_CDS_757_CDS, Eggerthella_lenta_DSM11767_CDS_2096_CDS, Eggerthella_lenta_DSM11767_CDS_2809_CDS, Eggerthella_lenta_DSM11767_CDS_757, Eggerthella_lenta_DSM11767_CDS_2096, Eggerthella_lenta_DSM11767_CDS_2809, Eggerthella_lenta_DSM11767_CDS_1384, Eggerthella_lenta_DSM11767_CDS_1384_CDS, Eggerthella_lenta_DSM11767_CDS_1075_CDS, Eggerthella_lenta_DSM11767_CDS_1075, Eggerthella_lenta_DSM11767_CDS_1133, Eggerthella_lenta_DSM11767_CDS_2288, Eggerthella_lenta_DSM11767_CDS_2288_CDS, Eggerthella_lenta_DSM11767_CDS_2613_CDS, Eggerthella_lenta_DSM11767_CDS_2613, Eggerthella_lenta_DSM11767_CDS_1133_CDS, Eggerthella_lenta_DSM11767_CDS_1134, Eggerthella_lenta_DSM11767_CDS_1134_CDS, Eggerthella_lenta_DSM11767_CDS_1750_CDS, Eggerthella_lenta_DSM11767_CDS_1750, Eggerthella_lenta_DSM11767_CDS_3213, Eggerthella_lenta_DSM11767_CDS_3213_CDS, Eggerthella_lenta_DSM11767_CDS_1056_CDS, Eggerthella_lenta_DSM11767_CDS_1056, Eggerthella_lenta_DSM11767_CDS_1844_CDS, Eggerthella_lenta_DSM11767_CDS_1844, Eggerthella_lenta_DSM11767_CDS_3068, Eggerthella_lenta_DSM11767_CDS_3068_CDS, Eggerthella_lenta_DSM11767_CDS_168, Eggerthella_lenta_DSM11767_CDS_168_CDS, Eggerthella_lenta_DSM11767_CDS_1164_CDS, Eggerthella_lenta_DSM11767_CDS_1164, Eggerthella_lenta_DSM11767_CDS_1220_CDS, Eggerthella_lenta_DSM11767_CDS_1220, Eggerthella_lenta_DSM11767_CDS_391_CDS, Eggerthella_lenta_DSM11767_CDS_2584_CDS, Eggerthella_lenta_DSM11767_CDS_391, Eggerthella_lenta_DSM11767_CDS_2584, Eggerthella_lenta_DSM11767_CDS_1222, Eggerthella_lenta_DSM11767_CDS_1222_CDS, Eggerthella_lenta_DSM11767_CDS_1217, Eggerthella_lenta_DSM11767_CDS_1217_CDS, Eggerthella_lenta_DSM11767_CDS_1219, Eggerthella_lenta_DSM11767_CDS_1219_CDS, Eggerthella_lenta_DSM11767_CDS_1216, Eggerthella_lenta_DSM11767_CDS_1216_CDS, Eggerthella_lenta_DSM11767_CDS_1215, Eggerthella_lenta_DSM11767_CDS_1215_CDS, Eggerthella_lenta_DSM11767_CDS_133_CDS, Eggerthella_lenta_DSM11767_CDS_133, Eggerthella_lenta_DSM11767_CDS_580_CDS, Eggerthella_lenta_DSM11767_CDS_580, Eggerthella_lenta_DSM11767_CDS_1045, Eggerthella_lenta_DSM11767_CDS_1045_CDS, Eggerthella_lenta_DSM11767_CDS_1048, Eggerthella_lenta_DSM11767_CDS_1048_CDS, Eggerthella_lenta_DSM11767_CDS_1047_CDS, Eggerthella_lenta_DSM11767_CDS_1047

Subsystem: Cell Envelope Biosynthesis